One subsystem of SRR9220044.asm1 (Gibbons-Lab/2021_microbiome_course_data), a genome-scale metabolic model of an organism or community that the file does not name: 95 reactions and 17 genes.
The model file names no subsystems; reactions are grouped by the subsystem or pathway that their identifiers have in BiGG, VMH, KEGG or MetaCyc, so a group may be only a fragment of its pathway.

1. 2-acyl-glycerophospho-ethanolamine acyltransferase (n-C12:0)
   2-Acyl-sn-glycero-3-phosphoethanolamine (n-C12:0) + ATP + Dodecanoate (n-C12:0) → AMP + Phosphatidylethanolamine (didodecanoyl, n-C12:0) + Diphosphate  (cytosol)

2. Acyl-(acyl carrier protein):phosphate acyltransferase (C12:0)
   Dodecanoyl-ACP (n-C12:0ACP) + H+ + Phosphate → Acyl carrier protein + Dodecanoly-phosphate (n-C12:0)  (cytosol)
   Genes: k141_219_39 or (k141_219_39 and k141_219_40)

3. Acyl-phosphate:glycerol-3-phosphate acyltransferase (C12:0)
   Dodecanoly-phosphate (n-C12:0) + Glycerol 3-phosphate → 1-dodecanoyl-sn-glycerol 3-phosphate + H+ + Phosphate  (cytosol)
   Genes: k141_56_41

4. 1-tetradecanoyl-sn-glycerol 3-phosphate O-acyltransferase (n-C12:0), EC 2.3.1.51
   1-dodecanoyl-sn-glycerol 3-phosphate + Dodecanoyl-ACP (n-C12:0ACP) → Acyl carrier protein + 1,2-didodecanoyl-sn-glycerol 3-phosphate  (cytosol)

5. CDP-diacylglycerol synthetase (n-C12:0), EC 2.7.7.41
   CTP + H+ + 1,2-didodecanoyl-sn-glycerol 3-phosphate → CDP-1,2-didodecanoylglycerol + Diphosphate  (cytosol)
   Genes: k141_130_31 or k141_80_27

6. Phosphatidylglycerol synthase (n-C12:0), EC 2.7.8.5
   CDP-1,2-didodecanoylglycerol + Glycerol 3-phosphate → CMP + H+ + Phosphatidylglycerophosphate (didodecanoyl, n-C12:0)  (cytosol)
   Genes: k141_31_79 or k141_79_9

7. Phosphatidylglycerol phosphate phosphatase (n-C14:0), EC 3.1.3.27
   H2O + Phosphatidylglycerophosphate (didodecanoyl, n-C12:0) → Phosphatidylglycerol (didodecanoyl, n-C12:0) + Phosphate  (cytosol)

8. Acyl-(acyl carrier protein):phosphate acyltransferase (C14:1)
   H+ + Phosphate + Cis-tetradec-7-enoyl-[acyl-carrier protein] (n-C14:1) → Acyl carrier protein + Tetradecanoyl-phosphate (n-C14:1)  (cytosol)
   Genes: k141_219_39 or (k141_219_39 and k141_219_40)

9. Acyl-phosphate:glycerol-3-phosphate acyltransferase (C14:1)
   Glycerol 3-phosphate + Tetradecanoyl-phosphate (n-C14:1) → 1-tetradec-7-enoyl-sn-glycerol 3-phosphate + H+ + Phosphate  (cytosol)
   Genes: k141_56_41

10. 1-tetradec-7-enoyl-sn-glycerol 3-phosphate O-acyltransferase (n-C14:1), EC 2.3.1.51
   1-tetradec-7-enoyl-sn-glycerol 3-phosphate + Cis-tetradec-7-enoyl-[acyl-carrier protein] (n-C14:1) → Acyl carrier protein + 1,2-ditetradec-7-enoyl-sn-glycerol 3-phosphate  (cytosol)

11. CDP-diacylglycerol synthetase (n-C14:1), EC 2.7.7.41
   CTP + H+ + 1,2-ditetradec-7-enoyl-sn-glycerol 3-phosphate → CDP-1,2-ditetradec-7-enoylglycerol + Diphosphate  (cytosol)
   Genes: k141_80_27

12. Phosphatidylglycerol synthase (n-C14:1)
   CDP-1,2-ditetradec-7-enoylglycerol + Glycerol 3-phosphate → CMP + H+ + Phosphatidylglycerophosphate (ditetradec-7-enoyl, n-C14:1)  (cytosol)
   Genes: k141_31_79 or k141_79_9

13. Phosphatidylglycerol phosphate phosphatase (n-C14:1)
   H2O + Phosphatidylglycerophosphate (ditetradec-7-enoyl, n-C14:1) → Phosphatidylglycerol (ditetradec-7-enoyl, n-C14:1) + Phosphate  (cytosol)

14. Acyl-(acyl carrier protein):phosphate acyltransferase (C16:1)
   H+ + Cis-hexadec-9-enoyl-[acyl-carrier protein] (n-C16:1) + Phosphate → Acyl carrier protein + Hexadecanoyl-phosphate (n-C16:1)  (cytosol)
   Genes: k141_219_39 or (k141_219_39 and k141_219_40)

15. Acyl-phosphate:glycerol-3-phosphate acyltransferase (C16:1)
   Glycerol 3-phosphate + Hexadecanoyl-phosphate (n-C16:1) → 1-hexadec-9-enoyl-sn-glycerol 3-phosphate + H+ + Phosphate  (cytosol)
   Genes: k141_56_41

16. 1-hexadec-7-enoyl-sn-glycerol 3-phosphate O-acyltransferase (n-C16:1), EC 2.3.1.51
   1-hexadec-9-enoyl-sn-glycerol 3-phosphate + Cis-hexadec-9-enoyl-[acyl-carrier protein] (n-C16:1) → Acyl carrier protein + 1,2-dihexadec-9-enoyl-sn-glycerol 3-phosphate  (cytosol)

17. CDP-diacylglycerol synthetase (n-C16:1), EC 2.7.7.41
   CTP + H+ + 1,2-dihexadec-9-enoyl-sn-glycerol 3-phosphate → CDP-1,2-dihexadec-9-enoylglycerol + Diphosphate  (cytosol)
   Genes: k141_130_31 or k141_80_27

18. Phosphatidylglycerol synthase (n-C16:1), EC 2.7.8.5
   CDP-1,2-dihexadec-9-enoylglycerol + Glycerol 3-phosphate → CMP + H+ + Phosphatidylglycerophosphate (dihexadec-9-enoyl, n-C16:1)  (cytosol)
   Genes: k141_31_79 or k141_79_9

19. Phosphatidylglycerol phosphate phosphatase (n-C16:1), EC 3.1.3.27
   H2O + Phosphatidylglycerophosphate (dihexadec-9-enoyl, n-C16:1) → Phosphatidylglycerol (dihexadec-9-enoyl, n-C16:1) + Phosphate  (cytosol)

20. Aldose reductase (acetol)
   Acetol cytosol + H+ + NADH → (R)-Propane-1,2-diol + NAD+  (cytosol)
   Genes: k141_89_13

21. Diacylglycerol kinase (n-C12:0)
   1,2-Diacyl-sn-glycerol (didodecanoyl, n-C12:0) + ATP → ADP + H+ + 1,2-didodecanoyl-sn-glycerol 3-phosphate  (cytosol)
   Genes: k141_143_24

22. Diacylglycerol kinase (n-C14:0)
   1,2-Diacyl-sn-glycerol (ditetradecanoyl, n-C14:0) + ATP → ADP + H+ + 1,2-ditetradecanoyl-sn-glycerol 3-phosphate  (cytosol)
   Genes: k141_143_24

23. CDP-diacylglycerol synthetase (n-C14:0), EC 2.7.7.41
   CTP + H+ + 1,2-ditetradecanoyl-sn-glycerol 3-phosphate → CDP-1,2-ditetradecanoylglycerol + Diphosphate  (cytosol)
   Genes: k141_130_31 or k141_80_27

24. Phosphatidylglycerol synthase (n-C14:0)
   CDP-1,2-ditetradecanoylglycerol + Glycerol 3-phosphate → CMP + H+ + Phosphatidylglycerophosphate (ditetradecanoyl, n-C14:0)  (cytosol)
   Genes: k141_31_79 or k141_79_9

25. Phosphatidylglycerol phosphate phosphatase (n-C14:0)
   H2O + Phosphatidylglycerophosphate (ditetradecanoyl, n-C14:0) → Phosphatidylglycerol (ditetradecanoyl, n-C14:0) + Phosphate  (cytosol)

26. Diacylglycerol kinase (n-C14:1)
   1,2-Diacyl-sn-glycerol (ditetradec-7-enoyl, n-C14:1) + ATP → ADP + H+ + 1,2-ditetradec-7-enoyl-sn-glycerol 3-phosphate  (cytosol)
   Genes: k141_143_24

27. Diacylglycerol kinase (n-C16:0), EC 2.7.1.107
   1,2-Diacyl-sn-glycerol (dihexadecanoyl, n-C16:0) + ATP → ADP + H+ + 1,2-dihexadecanoyl-sn-glycerol 3-phosphate  (cytosol)
   Genes: k141_143_24

28. CDP-diacylglycerol synthetase (n-C16:0), EC 2.7.7.41
   CTP + H+ + 1,2-dihexadecanoyl-sn-glycerol 3-phosphate → CDP-1,2-dihexadecanoylglycerol + Diphosphate  (cytosol)
   Genes: k141_130_31 or k141_80_27

29. Phosphatidylglycerol synthase (n-C16:0), EC 2.7.8.5
   CDP-1,2-dihexadecanoylglycerol + Glycerol 3-phosphate → CMP + H+ + Phosphatidylglycerophosphate (dihexadecanoyl, n-C16:0)  (cytosol)
   Genes: k141_31_79 or k141_79_9

30. Phosphatidylglycerol phosphate phosphatase (n-C16:0), EC 3.1.3.27
   H2O + Phosphatidylglycerophosphate (dihexadecanoyl, n-C16:0) → Phosphatidylglycerol (dihexadecanoyl, n-C16:0) + Phosphate  (cytosol)
   Genes: k141_101_11

31. Cardiolipin synthase (n-C16:0)
   2 Phosphatidylglycerol (dihexadecanoyl, n-C16:0) ⇌ Cardiolipin (tetrahexadecanoyl, n-C16:0) + Glycerol  (cytosol)
   Genes: k141_166_22

32. Diacylglycerol kinase (n-C16:1)
   1,2-Diacyl-sn-glycerol (dihexadec-9-enoyl, n-C16:1) + ATP → ADP + H+ + 1,2-dihexadec-9-enoyl-sn-glycerol 3-phosphate  (cytosol)
   Genes: k141_143_24

33. Diacylglycerol kinase (n-C18:0)
   1,2-Diacyl-sn-glycerol (dioctadecanoyl, n-C18:0) + ATP → ADP + H+ + 1,2-dioctadecanoyl-sn-glycerol 3-phosphate  (cytosol)
   Genes: k141_143_24

34. CDP-diacylglycerol synthetase (n-C18:0), EC 2.7.7.41
   CTP + H+ + 1,2-dioctadecanoyl-sn-glycerol 3-phosphate → CDP-1,2-dioctadecanoylglycerol + Diphosphate  (cytosol)
   Genes: k141_130_31 or k141_80_27

35. Phosphatidylglycerol synthase (n-C18:0), EC 2.7.8.5
   CDP-1,2-dioctadecanoylglycerol + Glycerol 3-phosphate → CMP + H+ + Phosphatidylglycerophosphate (dioctadecanoyl, n-C18:0)  (cytosol)
   Genes: k141_31_79 or k141_79_9

36. Phosphatidylglycerol phosphate phosphatase (n-C18:0), EC 3.1.3.27
   H2O + Phosphatidylglycerophosphate (dioctadecanoyl, n-C18:0) → Phosphatidylglycerol (dioctadecanoyl, n-C18:0) + Phosphate  (cytosol)

37. Diacylglycerol kinase (n-C18:1)
   1,2-Diacyl-sn-glycerol (dioctadec-11-enoyl, n-C18:1) + ATP → ADP + H+ + 1,2-dioctadec-11-enoyl-sn-glycerol 3-phosphate  (cytosol)
   Genes: k141_143_24

38. CDP-diacylglycerol synthetase (n-C18:1), EC 2.7.7.41
   CTP + H+ + 1,2-dioctadec-11-enoyl-sn-glycerol 3-phosphate → CDP-1,2-dioctadec-11-enoylglycerol + Diphosphate  (cytosol)
   Genes: k141_130_31 or k141_80_27

39. Phosphatidylglycerol synthase (n-C18:1), EC 2.7.8.5
   CDP-1,2-dioctadec-11-enoylglycerol + Glycerol 3-phosphate → CMP + H+ + Phosphatidylglycerophosphate (dioctadec-11-enoyl, n-C18:1)  (cytosol)
   Genes: k141_31_79 or k141_79_9

40. Phosphatidylglycerol phosphate phosphatase (n-C18:1), EC 3.1.3.27
   H2O + Phosphatidylglycerophosphate (dioctadec-11-enoyl, n-C18:1) → Phosphatidylglycerol (dioctadec-11-enoyl, n-C18:1) + Phosphate  (cytosol)

41. Glycerophosphodiester phosphodiesterase (Glycerophosphocholine), EC 3.1.4.2, 3.1.4.46
   Sn-Glycero-3-phosphocholine + H2O → Choline + Glycerol 3-phosphate + H+  (cytosol)
   Genes: k141_182_4 or k141_52_4

42. Glycerol-3-phosphate acyltransferase (C12:0), EC 2.3.1.15
   Dodecanoyl-ACP (n-C12:0ACP) + Glycerol 3-phosphate → 1-dodecanoyl-sn-glycerol 3-phosphate + Acyl carrier protein  (cytosol)
   Genes: k141_219_39 or k141_219_40

43. Glycerol-3-phosphate acyltransferase (C14:1), EC 2.3.1.15
   Glycerol 3-phosphate + Cis-tetradec-7-enoyl-[acyl-carrier protein] (n-C14:1) → 1-tetradec-7-enoyl-sn-glycerol 3-phosphate + Acyl carrier protein  (cytosol)
   Genes: k141_219_40

44. Glycerol-3-phosphate acyltransferase (C16:1), EC 2.3.1.15
   Glycerol 3-phosphate + Cis-hexadec-9-enoyl-[acyl-carrier protein] (n-C16:1) → 1-hexadec-9-enoyl-sn-glycerol 3-phosphate + Acyl carrier protein  (cytosol)
   Genes: k141_219_39 or k141_219_40

45. Glycerol 3 phosphate dehydrogenase  NAD, EC 1.1.1.8, 1.1.1.94
   Dihydroxyacetone phosphate + H+ + NADH ⇌ Glycerol 3-phosphate + NAD+  (cytosol)
   Genes: k141_130_16 or k141_166_34

46. Glycerol 3 phosphate dehydrogenase  menaquinone 7
   Glycerol 3-phosphate + Menaquinone 7 → Dihydroxyacetone phosphate + Menaquinol 7  (cytosol)
   Genes: k141_31_75

47. Glycerophosphodiester phosphodiesterase (Glycerophosphoethanolamine), EC 3.1.4.2, 3.1.4.46
   Sn-Glycero-3-phosphoethanolamine + H2O → Ethanolamine + Glycerol 3-phosphate + H+  (cytosol)
   Genes: k141_182_4 or k141_52_4

48. Glycerophosphodiester phosphodiesterase (Glycerophosphoserine), EC 3.1.4.46
   Glycerophosphoserine + H2O → Glycerol 3-phosphate + H+ + L-Serine  (cytosol)
   Genes: k141_182_4 or k141_52_4

49. Glycerophosphodiester phosphodiesterase (Glycerophosphoinositol), EC 3.1.4.44
   Sn-Glycero-3-phospho-1-inositol + H2O → Glycerol 3-phosphate + H+ + Myo-Inositol  (cytosol)
   Genes: k141_182_4 or k141_52_4

50. Lysophospholipase L2 (2-acylglycerophosphotidate, n-C14:1), EC 3.1.1.5
   2-tetradec-7-enoyl-sn-glycerol 3-phosphate + H2O → Glycerol 3-phosphate + 2 H+ + Tetradecenoate (n-C14:1)  (cytosol)

51. 2-acyl-glycerophospho-ethanolamine acyltransferase (n-C14:1)
   2-Acyl-sn-glycero-3-phosphoethanolamine (n-C14:1) + ATP + Tetradecenoate (n-C14:1) → AMP + Phosphatidylethanolamine (ditetradec-7-enoyl, n-C14:1) + Diphosphate  (cytosol)

52. Lysophospholipase L2 (2-acylglycerophosphotidate, n-C16:1)
   2-hexadec-9-enoyl-sn-glycerol 3-phosphate + H2O → Glycerol 3-phosphate + 2 H+ + Hexadecenoate (n-C16:1)  (cytosol)

53. 2-acyl-glycerophospho-ethanolamine acyltransferase (n-C16:1)
   2-Acyl-sn-glycero-3-phosphoethanolamine (n-C16:1) + ATP + Hexadecenoate (n-C16:1) → AMP + Phosphatidylethanolamine (dihexadec-9enoyl, n-C16:1) + Diphosphate  (cytosol)

54. Lysophospholipase L2 (2-acylglycerophosphoglycerol, n-C14:1)
   2-Acyl-sn-glycero-3-phosphoglycerol (n-C14:1) + H2O → Glycerophosphoglycerol + H+ + Tetradecenoate (n-C14:1)  (cytosol)

55. Glycerophosphodiester phosphodiesterase (Glycerophosphoglycerol), EC 3.1.4.46
   Glycerophosphoglycerol + H2O → Glycerol 3-phosphate + Glycerol + H+  (cytosol)
   Genes: k141_182_4 or k141_52_4

56. Lysophospholipase L2 (2-acylglycerophosphoglycerol, n-C16:1)
   2-Acyl-sn-glycero-3-phosphoglycerol (n-C16:1) + H2O → Glycerophosphoglycerol + H+ + Hexadecenoate (n-C16:1)  (cytosol)

57. Phosphatidylglycerol phosphate phosphatase (periplasm, n-C14:0), EC 3.1.3.27
   H2O + Phosphatidylglycerophosphate (didodecanoyl, n-C12:0) → Phosphatidylglycerol (didodecanoyl, n-C12:0) + Phosphate  (periplasm)

58. Cardiolipin synthase (periplasmic, n-C12:0)
   2 Phosphatidylglycerol (didodecanoyl, n-C12:0) ⇌ Cardiolipin (tetradodecanoyl, n-C12:0) + Glycerol  (periplasm)
   Genes: k141_166_22 or k141_56_136

59. Cardiolipin hydrolase (periplasm, n-C12:0)
   Cardiolipin (tetradodecanoyl, n-C12:0) + H2O → H+ + 1,2-didodecanoyl-sn-glycerol 3-phosphate + Phosphatidylglycerol (didodecanoyl, n-C12:0)  (periplasm)

60. Phosphatidate phosphatase (periplasmic, n-C12:0)
   H2O + 1,2-didodecanoyl-sn-glycerol 3-phosphate → 1,2-Diacyl-sn-glycerol (didodecanoyl, n-C12:0) + Phosphate  (periplasm)

61. Phospholipase A2 (phosphatidate, n-C12:0) (periplasm), EC 3.1.1.4
   H2O + 1,2-didodecanoyl-sn-glycerol 3-phosphate → 1-dodecanoyl-sn-glycerol 3-phosphate + Dodecanoate (n-C12:0) + H+  (periplasm)

62. Lysophospholipase L1 (2-acylglycerophosphotidate, n-C12:0) (periplasm), EC 3.1.1.5
   1-dodecanoyl-sn-glycerol 3-phosphate + H2O → Dodecanoate (n-C12:0) + Glycerol 3-phosphate + H+  (periplasm)

63. Phospholipase A2 (phosphatidylglycerol, n-C12:0) (periplasm)
   H2O + Phosphatidylglycerol (didodecanoyl, n-C12:0) → 1-Acyl-sn-glycero-3-phosphoglycerol (n-C12:0) + Dodecanoate (n-C12:0) + H+  (periplasm)

64. Lysophospholipase L1 (2-acylglycerophosphoglycerol, n-C12:0) (periplasm)
   1-Acyl-sn-glycero-3-phosphoglycerol (n-C12:0) + H2O → Dodecanoate (n-C12:0) + Glycerophosphoglycerol + H+  (periplasm)

65. Cardiolipin synthase (periplasmic, n-C14:0)
   2 Phosphatidylglycerol (ditetradecanoyl, n-C14:0) ⇌ Cardiolipin (tetratetradecanoyl, n-C14:0) + Glycerol  (periplasm)
   Genes: k141_166_22 or k141_56_136

66. Cardiolipin hydrolase (periplasm, n-C14:0)
   Cardiolipin (tetratetradecanoyl, n-C14:0) + H2O → H+ + 1,2-ditetradecanoyl-sn-glycerol 3-phosphate + Phosphatidylglycerol (ditetradecanoyl, n-C14:0)  (periplasm)

67. Phosphatidate phosphatase (periplasmic, n-C14:0)
   H2O + 1,2-ditetradecanoyl-sn-glycerol 3-phosphate → 1,2-Diacyl-sn-glycerol (ditetradecanoyl, n-C14:0) + Phosphate  (periplasm)

68. Cardiolipin synthase (periplasmic, n-C14:1)
   2 Phosphatidylglycerol (ditetradec-7-enoyl, n-C14:1) ⇌ Cardiolipin (tetratetradec-7-enoyl, n-C14:1) + Glycerol  (periplasm)
   Genes: k141_166_22 or k141_56_136

69. Cardiolipin hydrolase (periplasm, n-C14:1)
   Cardiolipin (tetratetradec-7-enoyl, n-C14:1) + H2O → H+ + 1,2-ditetradec-7-enoyl-sn-glycerol 3-phosphate + Phosphatidylglycerol (ditetradec-7-enoyl, n-C14:1)  (periplasm)

70. Phosphatidate phosphatase (periplasmic, n-C14:1)
   H2O + 1,2-ditetradec-7-enoyl-sn-glycerol 3-phosphate → 1,2-Diacyl-sn-glycerol (ditetradec-7-enoyl, n-C14:1) + Phosphate  (periplasm)

71. Phospholipase A1 (phosphatidate, n-C14:1) (periplasm), EC 3.1.1.32
   H2O + 1,2-ditetradec-7-enoyl-sn-glycerol 3-phosphate → 2-tetradec-7-enoyl-sn-glycerol 3-phosphate + Tetradecenoate (n-C14:1)  (periplasm)

72. Phospholipase A1 (phosphatidylglycerol, n-C14:1) (periplasm)
   H2O + Phosphatidylglycerol (ditetradec-7-enoyl, n-C14:1) → 2-Acyl-sn-glycero-3-phosphoglycerol (n-C14:1) + H+ + Tetradecenoate (n-C14:1)  (periplasm)

73. Cardiolipin synthase (periplasmic, n-C16:0)
   2 Phosphatidylglycerol (dihexadecanoyl, n-C16:0) ⇌ Cardiolipin (tetrahexadecanoyl, n-C16:0) + Glycerol  (periplasm)
   Genes: k141_166_22 or k141_56_136

74. Cardiolipin hydrolase (periplasm, n-C16:0)
   Cardiolipin (tetrahexadecanoyl, n-C16:0) + H2O → H+ + 1,2-dihexadecanoyl-sn-glycerol 3-phosphate + Phosphatidylglycerol (dihexadecanoyl, n-C16:0)  (periplasm)

75. Phosphatidate phosphatase (periplasmic, n-C16:0), EC 3.1.3.4
   H2O + 1,2-dihexadecanoyl-sn-glycerol 3-phosphate → 1,2-Diacyl-sn-glycerol (dihexadecanoyl, n-C16:0) + Phosphate  (periplasm)

76. Cardiolipin synthase (periplasmic, n-C16:1)
   2 Phosphatidylglycerol (dihexadec-9-enoyl, n-C16:1) ⇌ Cardiolipin (tetrahexadec-9-enoyl, n-C16:1) + Glycerol  (periplasm)
   Genes: k141_166_22 or k141_56_136

77. Cardiolipin hydrolase (periplasm, n-C16:1)
   Cardiolipin (tetrahexadec-9-enoyl, n-C16:1) + H2O → H+ + 1,2-dihexadec-9-enoyl-sn-glycerol 3-phosphate + Phosphatidylglycerol (dihexadec-9-enoyl, n-C16:1)  (periplasm)

78. Phosphatidate phosphatase (periplasmic, n-C16:1)
   H2O + 1,2-dihexadec-9-enoyl-sn-glycerol 3-phosphate → 1,2-Diacyl-sn-glycerol (dihexadec-9-enoyl, n-C16:1) + Phosphate  (periplasm)

79. Phospholipase A1 (phosphatidate, n-C16:1) (periplasm)
   H2O + 1,2-dihexadec-9-enoyl-sn-glycerol 3-phosphate → 2-hexadec-9-enoyl-sn-glycerol 3-phosphate + Hexadecenoate (n-C16:1)  (periplasm)

80. Phospholipase A1 (phosphatidylglycerol, n-C16:1) (periplasm)
   H2O + Phosphatidylglycerol (dihexadec-9-enoyl, n-C16:1) → 2-Acyl-sn-glycero-3-phosphoglycerol (n-C16:1) + H+ + Hexadecenoate (n-C16:1)  (periplasm)

81. Cardiolipin synthase (periplasmic, n-C18:0)
   2 Phosphatidylglycerol (dioctadecanoyl, n-C18:0) ⇌ Cardiolipin (tetraoctadecanoyl, n-C18:0) + Glycerol  (periplasm)
   Genes: k141_166_22 or k141_56_136

82. Cardiolipin hydrolase (periplasm, n-C18:0)
   Cardiolipin (tetraoctadecanoyl, n-C18:0) + H2O → H+ + 1,2-dioctadecanoyl-sn-glycerol 3-phosphate + Phosphatidylglycerol (dioctadecanoyl, n-C18:0)  (periplasm)

83. Phosphatidate phosphatase (periplasmic, n-C18:0)
   H2O + 1,2-dioctadecanoyl-sn-glycerol 3-phosphate → 1,2-Diacyl-sn-glycerol (dioctadecanoyl, n-C18:0) + Phosphate  (periplasm)

84. Cardiolipin synthase (periplasmic, n-C18:1)
   2 Phosphatidylglycerol (dioctadec-11-enoyl, n-C18:1) ⇌ Cardiolipin (tetraoctadec-11-enoyl, n-C18:1) + Glycerol  (periplasm)
   Genes: k141_166_22 or k141_56_136

85. Cardiolipin hydrolase (periplasm, n-C18:1)
   Cardiolipin (tetraoctadec-11-enoyl, n-C18:1) + H2O → H+ + 1,2-dioctadec-11-enoyl-sn-glycerol 3-phosphate + Phosphatidylglycerol (dioctadec-11-enoyl, n-C18:1)  (periplasm)

86. Phosphatidate phosphatase (periplasmic, n-C18:1)
   H2O + 1,2-dioctadec-11-enoyl-sn-glycerol 3-phosphate → 1,2-Diacyl-sn-glycerol (dioctadec-11-enoyl, n-C18:1) + Phosphate  (periplasm)

87. Phosphatidylglycerol phosphate phosphatase (periplasm, n-C14:0)
   H2O + Phosphatidylglycerophosphate (ditetradecanoyl, n-C14:0) → Phosphatidylglycerol (ditetradecanoyl, n-C14:0) + Phosphate  (periplasm)

88. Phosphatidylglycerol phosphate phosphatase (periplasm, n-C14:1)
   H2O + Phosphatidylglycerophosphate (ditetradec-7-enoyl, n-C14:1) → Phosphatidylglycerol (ditetradec-7-enoyl, n-C14:1) + Phosphate  (periplasm)

89. Phosphatidylglycerol phosphate phosphatase (periplasm, n-C16:0), EC 3.1.3.27
   H2O + Phosphatidylglycerophosphate (dihexadecanoyl, n-C16:0) → Phosphatidylglycerol (dihexadecanoyl, n-C16:0) + Phosphate  (periplasm)

90. Phosphatidylglycerol phosphate phosphatase (periplasm, n-C16:1), EC 3.1.3.27
   H2O + Phosphatidylglycerophosphate (dihexadec-9-enoyl, n-C16:1) → Phosphatidylglycerol (dihexadec-9-enoyl, n-C16:1) + Phosphate  (periplasm)

91. Phosphatidylglycerol phosphate phosphatase (periplasm, n-C18:0), EC 3.1.3.27
   H2O + Phosphatidylglycerophosphate (dioctadecanoyl, n-C18:0) → Phosphatidylglycerol (dioctadecanoyl, n-C18:0) + Phosphate  (periplasm)

92. Phosphatidylglycerol phosphate phosphatase (periplasm, n-C18:1), EC 3.1.3.27
   H2O + Phosphatidylglycerophosphate (dioctadec-11-enoyl, n-C18:1) → Phosphatidylglycerol (dioctadec-11-enoyl, n-C18:1) + Phosphate  (periplasm)

93. Phospholipase A1 (phosphatidylethanolamine, n-C12:0) (periplasm)
   H2O + Phosphatidylethanolamine (didodecanoyl, n-C12:0) → 2-Acyl-sn-glycero-3-phosphoethanolamine (n-C12:0) + Dodecanoate (n-C12:0) + H+  (periplasm)

94. Phospholipase A1 (phosphatidylethanolamine, n-C14:1) (periplasm)
   H2O + Phosphatidylethanolamine (ditetradec-7-enoyl, n-C14:1) → 2-Acyl-sn-glycero-3-phosphoethanolamine (n-C14:1) + H+ + Tetradecenoate (n-C14:1)  (periplasm)

95. Phospholipase A1 (phosphatidylethanolamine, n-C16:1) (periplasm)
   H2O + Phosphatidylethanolamine (dihexadec-9enoyl, n-C16:1) → 2-Acyl-sn-glycero-3-phosphoethanolamine (n-C16:1) + H+ + Hexadecenoate (n-C16:1)  (periplasm)

Subsystem: Glycerophospholipid metabolism